output (mishakula-group/BioEMMA_article): L-ascorbate biosynthesis VI (engineered pathway)
Organism: an organism or community that the file does not name
11 reactions and 2 genes.

1. L-Arabinono-1,5-lactone lactonohydrolase, EC 3.1.1.17
   H2O + L-Arabinono-1,5-lactone -> H+ + L-Arabinonate  (cytosol)

2. L-Gulono-1,4-lactone lactonohydrolase, EC 3.1.1.17
   H2O + L-Gulonolactone <-> H+ + Gulonate  (cytosol)

3. epsilon-Caprolactone lactonohydrolase, EC 3.1.1.17
   H2O + 2-Oxepanone -> H+ + 6-Hydroxyhexanoate  (cytosol)

4. L-Dehydroascorbate lactonohydrolase, EC 3.1.1.17
   H2O + Dehydroascorbate -> 2,3-Dioxo-L-gulonate  (cytosol)

5. 2-dehydro-D-gluconate:NADP+ 2-oxidoreductase, EC 1.1.1.274
   NADP + 2-Dehydro-D-gluconate <-> H+ + NADPH + 2,5-diketo-D-gluconate  (cytosol)
   Genes: GJPNBCKF_03512

6. 2-dehydro-L-idonate:NADP+ 5-oxidoreductase, EC 1.1.1.274
   H+ + NADPH + 2,5-diketo-D-gluconate <-> NADP + 2-Dehydro-L-gulonate  (cytosol)
   Genes: GJPNBCKF_03512

7. 2-dehydro-L-idonate:NADP+ 5-oxidoreductase, EC 1.1.1.274
   NADP + 2-Dehydro-D-galactonate <-> H+ + NADPH + 2,5-diketo-D-gluconate  (cytosol)
   Genes: GJPNBCKF_03512

8. D-glucose:ubiquinone oxidoreductase, EC 1.1.5.2
   D-Glucose + Q -> Gluconolactone + QH2  (cytosol)
   Genes: GJPNBCKF_01619

9. D-Glucono-1,5-lactone lactonohydrolase, EC 3.1.1.17
   H2O + Gluconolactone -> H+ + GLCN  (cytosol)

10. D-glucose:ubiquinone oxidoreductase, EC 1.1.5.2
   beta-D-Glucose + Q -> Gluconolactone + QH2  (cytosol)
   Genes: GJPNBCKF_01619

11. D-glucose:ubiquinone oxidoreductase, EC 1.1.5.2
   Q + ALPHA-D-GLUCOSE -> Gluconolactone + QH2  (cytosol)
   Genes: GJPNBCKF_01619